Reactions with no subsystem in Lentilactobacillus parafarraginis DSM 18390 = JCM 14109 (part 1 of 3)
Subsystem of Lactobacillus parafarraginis DSM 18390 = JCM 14109 (Tjmoutinho/Lactobacillus), a genome-scale metabolic model of Lentilactobacillus parafarraginis DSM 18390 = JCM 14109. It holds 326 reactions and 279 genes.

reaction | equation | compartment | EC | gene rule | PMID
rxn00390_c: N-Acyl-L-aspartate amidohydrolase | H2O + N-Acyl-L-aspartate <-> L-Aspartate + Carboxylic acid | cytosol | 3.5.1.15 | 1423786_._3_._peg_._3174 | -
rxn12637_c: aminopeptidase | H2O + gly-asp-L <-> Glycine + L-Aspartate | cytosol | 3.4.13.18 | (1423786_._3_._peg_._1215 or 1423786_._3_._peg_._1216) or 1423786_._3_._peg_._2571 | -
rxn12846_c: Gly-Phe aminopeptidase | H2O + Gly-Phe <-> Glycine + L-Phenylalanine | cytosol | 3.4.11.2 | (1423786_._3_._peg_._1215 or 1423786_._3_._peg_._1216) or 1423786_._3_._peg_._2571 | -
rxn12641_c: aminopeptidase | H2O + L-alanylglycine <-> Glycine + L-Alanine | cytosol | 3.4.13.18 | (1423786_._3_._peg_._1215 or 1423786_._3_._peg_._1216) or 1423786_._3_._peg_._2571 | -
rxn12847_c: Gly-Try aminopeptidase | H2O + Gly-Tyr <-> Glycine + L-Tyrosine | cytosol | 3.4.11.2 | (1423786_._3_._peg_._1215 or 1423786_._3_._peg_._1216) or 1423786_._3_._peg_._2571 | -
rxn12646_c: aminopeptidase | H2O + Gly-Gln <-> Glycine + L-Glutamine | cytosol | 3.4.13.18 | (1423786_._3_._peg_._1215 or 1423786_._3_._peg_._1216) or 1423786_._3_._peg_._2571 | -
rxn12844_c: Gly-Cys aminopeptidase | H2O + Gly-Cys <-> Glycine + L-Cysteine | cytosol | 3.4.11.2 | (1423786_._3_._peg_._1215 or 1423786_._3_._peg_._1216) or 1423786_._3_._peg_._2571 | -
rxn12634_c: methionyl aminopeptidase | H2O + gly-glu-L <-> L-Glutamate + Glycine | cytosol | - | (1423786_._3_._peg_._1215 or 1423786_._3_._peg_._1216) or 1423786_._3_._peg_._2571 | -
rxn01210_c: 10-Formyltetrahydrofolate:L-glutamate ligase (ADP-forming) | ATP + L-Glutamate + 10-Formyltetrahydrofolate -> ADP + Phosphate + H+ + 10-Formyl-THF-L-glutamate | cytosol | 6.3.2.12, 6.3.2.17 | (1423786_._3_._peg_._2822 or 1423786_._3_._peg_._424 or 1423786_._3_._peg_._425) and (1423786_._3_._peg_._2822 or 1423786_._3_._peg_._424 or 1423786_._3_._peg_._425) | -
rxn12640_c: methionyl aminopeptidase | H2O + ala-L-glu-L <-> L-Glutamate + L-Alanine | cytosol | - | (1423786_._3_._peg_._1215 or 1423786_._3_._peg_._1216) or 1423786_._3_._peg_._2571 | -
rxn02339_c: 4-Hydroxy-L-glutamate:2-oxoglutarate aminotransferase | 2-Oxoglutarate + 4-Hydroxy-L-glutamate <-> L-Glutamate + 4-Hydroxy-2-oxoglutarate | cytosol | 2.6.1.23 | 1423786_._3_._peg_._1444 or 1423786_._3_._peg_._1481 or 1423786_._3_._peg_._171 or 1423786_._3_._peg_._1896 or 1423786_._3_._peg_._2284 or 1423786_._3_._peg_._3509 or 1423786_._3_._peg_._3649 | -
rxn00181_c: ATP:L-glutamate 1-phosphotransferase | ATP + L-Glutamate + H+ <-> ADP + L-Glutamyl 1-phosphate | cytosol | 2.7.2.13 | 1423786_._3_._peg_._2281 | -
bio1: GramPositiveBiomass auto biomass | 41.2914 ATP + 0.00793966 NAD + 0.00793966 NADP + 0.00793966 CoA + 0.00793966 FAD + 0.00793966 Pyridoxal phosphate + 0.00793966 S-Adenosyl-L-methionine + 0.261005 L-Glutamate + 0.00793966 Heme + 0.00793966 Mn2+ + 0.409331 Glycine + 0.00793966 Zn2+ + 0.267561 L-Alanine + 0.0424026 GTP + 0.323695 L-Lysine + 0.148326 L-Aspartate + 0.00793966 GSH + 0.00793966 Sulfate + 0.193398 L-Arginine + 0.0261242 CTP + 0.261005 L-Glutamine + 0.216753 L-Serine + 0.00793966 TPP + 0.00793966 Cu2+ + 0.113498 L-Methionine + 0.0282247 UTP + 0.00793966 Ca2+ + 0.0544956 L-Tryptophan + 0.176189 L-Phenylalanine + 41.257 H+ + 0.11104 L-Tyrosine + 0.056954 L-Cysteine + 0.00793966 Tetrahydrofolate + 0.00793966 Cl- + 0.34746 L-Leucine + 0.0147354 dATP + 0.00793966 Putrescine + 0.0819482 L-Histidine + 0.161028 L-Proline + 0.148326 L-Asparagine + 0.00793966 Co2+ + 0.307716 L-Valine + 0.186842 L-Threonine + 0.00793966 Calomide + 0.00793966 10-Formyltetrahydrofolate + 0.00793966 K+ + 0.00793966 Riboflavin + 0.0121393 dGTP + 0.00793966 Mg + 0.00793966 Spermidine + 0.270429 L-Isoleucine + 0.00793966 5-Methyltetrahydrofolate + 0.0121393 dCTP + 0.0147354 TTP + 0.00793966 Siroheme + 0.00180606 Bactoprenyl diphosphate + 0.00793966 Fe2+ + 0.00793966 fe3 + 0.00180606 tcam + 0.00793966 ACP + 0.00793966 2-Demethylmenaquinone 8 + 0.00793966 Menaquinone 8 + 0.00858713 phosphatidylethanolamine dioctadecanoyl + 0.00858713 Phosphatidylglycerol dioctadecanoyl + 0.00793966 Ubiquinone-8 + 0.00180606 Peptidoglycan polymer (n subunits) + 0.00180606 glycerol teichoic acid (n=45), linked, unsubstituted + 0.00180606 glycerol teichoic acid (n=45), linked, D-ala substituted + 0.00180606 glycerol teichoic acid (n=45), linked, glucose substituted + 0.00858713 Diisoheptadecanoylphosphatidylethanolamine + 0.00858713 Dianteisoheptadecanoylphosphatidylethanolamine + 0.00858713 Diisoheptadecanoylphosphatidylglycerol + 0.00858713 Dianteisoheptadecanoylphosphatidylglycerol + 0.00180606 Stearoyllipoteichoic acid (n=24), linked, unsubstituted + 0.00180606 Isoheptadecanoyllipoteichoic acid (n=24), linked, unsubstituted + 0.00180606 Anteisoheptadecanoyllipoteichoic acid (n=24), linked, unsubstituted + 0.00180606 Stearoyllipoteichoic acid (n=24), linked, glucose substituted + 0.00180606 Isoheptadecanoyllipoteichoic acid (n=24), linked, glucose substituted + 0.00180606 Anteisoheptadecanoyllipoteichoic acid (n=24), linked, glucose substituted + 0.00180606 Stearoyllipoteichoic acid (n=24), linked, N-acetyl-D-glucosamine + 0.00180606 Isoheptadecanoyllipoteichoic acid (n=24), linked, N-acetyl-D-glucosamine + 0.00180606 Anteisoheptadecanoyllipoteichoic acid (n=24), linked, N-acetyl-D-glucosamine + 0.00180606 Stearoyllipoteichoic acid (n=24), linked, D-alanine substituted + 0.00180606 Isoheptadecanoyllipoteichoic acid (n=24), linked, D-alanine substituted + 0.00180606 Anteisoheptadecanoyllipoteichoic acid (n=24), linked, D-alanine substituted + 0.00858713 Stearoylcardiolipin (B. subtilis) + 0.00858713 Isoheptadecanoylcardiolipin (B. subtilis) + 0.00858713 Anteisoheptadecanoylcardiolipin (B. subtilis) + Protein biosynthesis + DNA replication + RNA transcription -> 45.354 H2O + 41.257 ADP + 41.2491 Phosphate + 0.184896 PPi + 0.00793966 Dimethylbenzimidazole + 0.00793966 Cobinamide + Biomass + 0.00793966 apo-ACP + 0.00722423 Peptidoglycan polymer (n-1 subunits) | cytosol | - | - | -
rxn10195_c: Teichoic acid (glucose substituted) export | Prenol-45n teichoic acid-glucose substituted + Peptidoglycan polymer (n-1 subunits) <-> H+ + Undecaprenylphosphate + glycerol teichoic acid (n=45), linked, glucose substituted | cytosol | 3.6.3.40 | 1423786_._3_._peg_._1505 and 1423786_._3_._peg_._2249 | -
rxn10194_c: Teichoic acid (unsubstituted) export | Prenol-45n teichoic acid + Peptidoglycan polymer (n-1 subunits) <-> H+ + Undecaprenylphosphate + glycerol teichoic acid (n=45), linked, unsubstituted | cytosol | 3.6.3.40 | 1423786_._3_._peg_._1505 and 1423786_._3_._peg_._2249 | -
rxn10196_c: Teichoic acid (D-alanine substituted) export | Prenol-45n teichoic acid-alanine substituted + Peptidoglycan polymer (n-1 subunits) <-> H+ + Undecaprenylphosphate + glycerol teichoic acid (n=45), linked, D-ala substituted | cytosol | 3.6.3.40 | 1423786_._3_._peg_._1505 and 1423786_._3_._peg_._2249 | -
rxn10199_c: Peptidoglycan subunit synthesis | Undecaprenyl-diphospho-N-acetylmuramoyl--N-acetylglucosamine-L-ala-D-glu-meso-2-6-diaminopimeloyl-D-ala-D-ala + Peptidoglycan polymer (n-1 subunits) <-> Bactoprenyl diphosphate + Peptidoglycan polymer (n subunits) | cytosol | - | 1423786_._3_._peg_._2202 or 1423786_._3_._peg_._3534 | -
rxn12644_c: methionyl aminopeptidase | H2O + ala-L-Thr-L <-> L-Alanine + L-Threonine | cytosol | - | (1423786_._3_._peg_._1215 or 1423786_._3_._peg_._1216) or 1423786_._3_._peg_._2571 | -
rxn12639_c: aminopeptidase | H2O + Ala-Gln <-> L-Alanine + L-Glutamine | cytosol | 3.4.13.18 | (1423786_._3_._peg_._1215 or 1423786_._3_._peg_._1216) or 1423786_._3_._peg_._2571 | -
rxn12633_c: aminopeptidase | H2O + ala-L-asp-L <-> L-Alanine + L-Aspartate | cytosol | 3.4.13.18 | (1423786_._3_._peg_._1215 or 1423786_._3_._peg_._1216) or 1423786_._3_._peg_._2571 | -
rxn12642_c: aminopeptidase | H2O + Ala-His <-> L-Alanine + L-Histidine | cytosol | 3.4.13.18 | (1423786_._3_._peg_._1215 or 1423786_._3_._peg_._1216) or 1423786_._3_._peg_._2571 | -
rxn12636_c: methionyl aminopeptidase | H2O + H+ + met-L-ala-L <-> L-Alanine + L-Methionine | cytosol | - | (1423786_._3_._peg_._1215 or 1423786_._3_._peg_._1216) or 1423786_._3_._peg_._2571 | -
rxn12635_c: aminopeptidase | H2O + Gly-Met <-> Glycine + L-Methionine | cytosol | 3.4.13.18 | (1423786_._3_._peg_._1215 or 1423786_._3_._peg_._1216) or 1423786_._3_._peg_._2571 | -
rxn12845_c: Gly-Leu aminopeptidase | H2O + Gly-Leu <-> Glycine + L-Leucine | cytosol | 3.4.11.2 | (1423786_._3_._peg_._1215 or 1423786_._3_._peg_._1216) or 1423786_._3_._peg_._2571 | -
rxn03094_c: Glycodeoxycholate amidohydrolase | H2O + Glycodeoxycholate <-> Glycine + Deoxycholate | cytosol | 3.5.1.24 | 1423786_._3_._peg_._1510 | -
rxn12645_c: methionyl aminopeptidase | H2O + gly-asn-L <-> Glycine + L-Asparagine | cytosol | - | (1423786_._3_._peg_._1215 or 1423786_._3_._peg_._1216) or 1423786_._3_._peg_._2571 | -
rxn03095_c: Taurodeoxycholate amidohydrolase | H2O + Taurodeoxycholate <-> Taurine + Deoxycholate | cytosol | 3.5.1.24 | 1423786_._3_._peg_._1510 | -
rxn01854_c: N(alpha)-Benzyloxycarbonyl-L-leucine urethanehydrolase | H2O + H+ + N(alpha)-Benzyloxycarbonyl-L-leucine <-> CO2 + L-Leucine + Phenylcarbinol | cytosol | 3.5.1.64 | 1423786_._3_._peg_._2819 | -
rxn00859_c: L-Histidinol:NAD+ oxidoreductase | H2O + 2 NAD + L-Histidinol <-> 2 NADH + 3 H+ + L-Histidine | cytosol | 1.1.1.23 | 1423786_._3_._peg_._2696 or 1423786_._3_._peg_._2697 | -
rxn09310_c: thiazole phosphate synthesis | ATP + L-Tyrosine + L-Cysteine + 1-deoxy-D-xylulose5-phosphate -> H2O + CO2 + PPi + AMP + L-Alanine + 2 H+ + 4-Methyl-5--2-phosphoethyl-thiazole + 4-Hydroxy-benzylalcohol | cytosol | - | 1423786_._3_._peg_._1396 or 1423786_._3_._peg_._2515 | -
rxn01816_c: O-Succinyl-L-homoserine succinate-lyase (adding cysteine) | Succinate + H+ + Cystathionine <-> L-Cysteine + O-Succinyl-L-homoserine | cytosol | 2.5.1.48 | 1423786_._3_._peg_._2688 | -
rxn06062_c: O-Acylcarnitine acylhydrolase | H2O + O-Acylcarnitine <-> Carboxylic acid + H+ + Carnitine | cytosol | 3.1.1.28 | 1423786_._3_._peg_._1275 | -
rxn07056_c: rxn07056 | H2O + Amide <-> NH3 + Carboxylic acid | cytosol | 3.5.1.1, 3.5.1.12, 3.5.1.19 | 1423786_._3_._peg_._650 or 1423786_._3_._peg_._2358 | -
rxn10297_c: isohexadecanoyl-lipoteichoic acid synthesis (n=24), linked, unsubstituted | 24 CDPglycerol + Diglucosyl-1,2 diisohexadecanoylglycerol <-> 24 CMP + 24 H+ + Isohexadecanoyllipoteichoic acid (n=24), linked, unsubstituted | cytosol | 2.7.8.12 | 1423786_._3_._peg_._1504 | -
rxn10324_c: isohexadecanoyl-lipoteichoic acid synthesis (n=24), unlinked, D-alanine substituted | 24 ATP + 24 D-Alanine + Isohexadecanoyllipoteichoic acid (n=24), linked, unsubstituted -> 24 PPi + 24 AMP + 48 H+ + Isohexadecanoyllipoteichoic acid (n=24), linked, D-alanine substituted | cytosol | - | 1423786_._3_._peg_._328 | -
rxn10306_c: isohexadecanoyl-lipoteichoic acid synthesis (n=24), linked, glucose substituted | 24 UDP-glucose + Isohexadecanoyllipoteichoic acid (n=24), linked, unsubstituted <-> 24 UDP + Isohexadecanoyllipoteichoic acid (n=24), linked, glucose substituted | cytosol | 2.4.1.52 | 1423786_._3_._peg_._2030 or 1423786_._3_._peg_._2799 or 1423786_._3_._peg_._2868 | -
rxn00973_c: citrate hydroxymutase | Citrate <-> Isocitrate | cytosol | 4.2.1.3 | 1423786_._3_._peg_._1608 | -
rxn02632_c: (S,S)-Butane-2,3-diol:NAD+ oxidoreductase | NAD + (S,S)-2,3-Butanediol <-> NADH + H+ + (S)-Acetoin | cytosol | - | 1423786_._3_._peg_._2934 or 1423786_._3_._peg_._3048 | -
rxn13783_c: DNA replication | -> DNA replication | cytosol | - | (1423786_._3_._peg_._2160 or 1423786_._3_._peg_._2161) and (1423786_._3_._peg_._2598 or 1423786_._3_._peg_._2599) and (1423786_._3_._peg_._611 or 1423786_._3_._peg_._770) and (1423786_._3_._peg_._765 or 1423786_._3_._peg_._766) and (1423786_._3_._peg_._933 or 1423786_._3_._peg_._934 or 1423786_._3_._peg_._935) and (1423786_._3_._peg_._957 or 1423786_._3_._peg_._958) and 1423786_._3_._peg_._1181 and 1423786_._3_._peg_._1714 and 1423786_._3_._peg_._1914 and 1423786_._3_._peg_._1931 and 1423786_._3_._peg_._2166 and 1423786_._3_._peg_._2168 and 1423786_._3_._peg_._2591 and 1423786_._3_._peg_._70 and 1423786_._3_._peg_._761 and 1423786_._3_._peg_._762 and 1423786_._3_._peg_._767 and 1423786_._3_._peg_._973 and 1423786_._3_._peg_._974 | -
rxn03046_c: ATP:guanidinoethyyl-methyl-phosphate phosphotransferase | ATP + Guanidinoethyl methyl phosphate <-> ADP + H+ + N'-Phosphoguanidinoethyl methyl phosphate | cytosol | 2.7.3.7 | 1423786_._3_._peg_._1407 | -
rxn02898_c: O-Succinylbenzoyl-CoA 1,4-dihydroxy-2-naphthoate-lyase | Succinylbenzoyl-CoA -> CoA + 1-4-Dihydroxy-2-naphthoate | cytosol | 4.1.3.36 | 1423786_._3_._peg_._1416 | -
rxn00771_c: ATP:D-ribose-5-phosphate 1-phosphotransferase | ATP + H+ + ribose-5-phosphate <-> ADP + Ribose 1,5-bisphosphate | cytosol | 2.7.1.18 | 1423786_._3_._peg_._2234 | -
rxn08807_c: Lysophospholipase L1 (2-acylglycerophosphoethanolamine, n-C16:1) (periplasm) | H2O + 1-Acyl-sn-glycero-3-phosphoethanolamine hexadec-9-enoyl <-> H+ + Glycerophosphoethanolamine + hexadecenoate | cytosol | 3.1.1.5 | 1423786_._3_._peg_._2158 | -
rxn08838_c: Lysophospholipase L2 (2-acylglycerophosphoethanolamine, n-C12:0) | H2O + 2-Acyl-sn-glycero-3-phosphoethanolamine dodecanoyl <-> H+ + Glycerophosphoethanolamine + ddca | cytosol | 3.1.1.5 | 1423786_._3_._peg_._2158 | -
rxn08809_c: Lysophospholipase L1 (2-acylglycerophosphoethanolamine, n-C18:1) (periplasm) | H2O + L-2-Lysophosphatidylethanolamine <-> H+ + Glycerophosphoethanolamine + octadecenoate | cytosol | 3.1.1.5 | 1423786_._3_._peg_._2158 | -
rxn08841_c: Lysophospholipase L2 (2-acylglycerophosphoethanolamine, n-C16:0) | H2O + 2-Acyl-sn-glycero-3-phosphoethanolamine (n-C16:0) <-> H+ + Palmitate + Glycerophosphoethanolamine | cytosol | 3.1.1.5 | 1423786_._3_._peg_._2158 | -
rxn08799_c: Lysophospholipase L1 (2-acylglycerophosphotidate, n-C16:0) (periplasm) | H2O + 1-hexadecanoyl-sn-glycerol 3-phosphate <-> 2 H+ + Glycerol-3-phosphate + Palmitate | cytosol | 3.1.1.5 | 1423786_._3_._peg_._2158 | -
rxn10262_c: isopentadecanoyl-CDPdiacylglycerol:sn-glycerol-3-phosphate 3-phosphatidyltransferase | Glycerol-3-phosphate + CDP-1,2-diisopentadecanoylglycerol <-> CMP + Diisopentadecanoylphosphatidylglycerophosphate | cytosol | 2.7.8.5 | 1423786_._3_._peg_._438 or 1423786_._3_._peg_._439 | -
rxn08817_c: Lysophospholipase L2 (2-acylglycerophosphotidate, n-C12:0) | H2O + 2-dodecanoyl-sn-glycerol 3-phosphate <-> 2 H+ + Glycerol-3-phosphate + ddca | cytosol | 3.1.1.5 | 1423786_._3_._peg_._2158 | -
rxn08796_c: Lysophospholipase L1 (2-acylglycerophosphotidate, n-C12:0) (periplasm) | H2O + 1-dodecanoyl-sn-glycerol 3-phosphate <-> H+ + Glycerol-3-phosphate + ddca | cytosol | 3.1.1.5 | 1423786_._3_._peg_._2158 | -
rxn08823_c: Lysophospholipase L2 (2-acylglycerophosphotidate, n-C18:1) | H2O + 2-octadec-11-enoyl-sn-glycerol 3-phosphate <-> 2 H+ + Glycerol-3-phosphate + octadecenoate | cytosol | 3.1.1.5 | 1423786_._3_._peg_._2158 | -
rxn08669_c: Glycerophosphodiester phosphodiesterase (Glycerophosphoglycerol) | H2O + Glycerophosphoglycerol <-> H+ + Glycerol-3-phosphate + Glycerol | cytosol | 3.1.4.46 | 1423786_._3_._peg_._1344 or 1423786_._3_._peg_._801 or 1423786_._3_._peg_._807 or 1423786_._3_._peg_._907 | -
rxn08802_c: Lysophospholipase L1 (2-acylglycerophosphotidate, n-C18:1) (periplasm) | H2O + 1-octadec-11-enoyl-sn-glycerol 3-phosphate <-> 2 H+ + Glycerol-3-phosphate + octadecenoate | cytosol | 3.1.1.5 | 1423786_._3_._peg_._2158 | -
rxn10263_c: anteisopentadecanoyl-CDPdiacylglycerol:sn-glycerol-3-phosphate 3-phosphatidyltransferase | Glycerol-3-phosphate + CDP-1,2-dianteisopentadecanoylglycerol <-> CMP + Dianteisopentadecanoylphosphatidylglycerophosphate | cytosol | 2.7.8.5 | 1423786_._3_._peg_._438 or 1423786_._3_._peg_._439 | -
rxn09111_c: Phosphatidylglycerol synthase (n-C16:0) | Glycerol-3-phosphate + CDP-1,2-dihexadecanoylglycerol <-> CMP + Phosphatidylglycerophosphate dihexadecanoyl | cytosol | 2.7.8.5 | 1423786_._3_._peg_._438 or 1423786_._3_._peg_._439 | -
rxn09114_c: Phosphatidylglycerol synthase (n-C18:1) | Glycerol-3-phosphate + CDP-1,2-dioctadec-11-enoylglycerol <-> CMP + Phosphatidylglycerophosphate dioctadec-11-enoyl | cytosol | 2.7.8.5 | 1423786_._3_._peg_._438 or 1423786_._3_._peg_._439 | -
rxn08822_c: Lysophospholipase L2 (2-acylglycerophosphotidate, n-C18:0) | H2O + 2-octadecanoyl-sn-glycerol 3-phosphate <-> 2 H+ + Glycerol-3-phosphate + ocdca | cytosol | 3.1.1.5 | 1423786_._3_._peg_._2158 | -
rxn08801_c: Lysophospholipase L1 (2-acylglycerophosphotidate, n-C18:0) (periplasm) | H2O + 1-octadecanoyl-sn-glycerol 3-phosphate <-> H+ + Glycerol-3-phosphate + ocdca | cytosol | 3.1.1.5 | 1423786_._3_._peg_._2158 | -
rxn10264_c: isohexadecanoyl-CDPdiacylglycerol:sn-glycerol-3-phosphate 3-phosphatidyltransferase | Glycerol-3-phosphate + CDP-1,2-diisohexadecanoylglycerol <-> CMP + Diisohexadecanoylphosphatidylglycerophosphate | cytosol | 2.7.8.5 | 1423786_._3_._peg_._438 or 1423786_._3_._peg_._439 | -
rxn08821_c: Lysophospholipase L2 (2-acylglycerophosphotidate, n-C16:1) | H2O + 2-hexadec-9-enoyl-sn-glycerol 3-phosphate <-> 2 H+ + Glycerol-3-phosphate + hexadecenoate | cytosol | 3.1.1.5 | 1423786_._3_._peg_._2158 | -
rxn09113_c: Phosphatidylglycerol synthase (n-C18:0) | Glycerol-3-phosphate + CDP-1,2-dioctadecanoylglycerol <-> CMP + Phosphatidylglycerophosphate dioctadecanoyl | cytosol | 2.7.8.5 | 1423786_._3_._peg_._438 or 1423786_._3_._peg_._439 | -
rxn08820_c: Lysophospholipase L2 (2-acylglycerophosphotidate, n-C16:0) | H2O + 2-hexadecanoyl-sn-glycerol 3-phosphate <-> 2 H+ + Glycerol-3-phosphate + Palmitate | cytosol | 3.1.1.5 | 1423786_._3_._peg_._2158 | -
rxn09110_c: Phosphatidylglycerol synthase (n-C14:1) | Glycerol-3-phosphate + CDP-1,2-ditetradec-7-enoylglycerol <-> CMP + Phosphatidylglycerophosphate ditetradec-7-enoyl | cytosol | 2.7.8.5 | 1423786_._3_._peg_._438 or 1423786_._3_._peg_._439 | -
rxn08818_c: Lysophospholipase L2 (2-acylglycerophosphotidate, n-C14:0) | H2O + 2-tetradecanoyl-sn-glycerol 3-phosphate <-> 2 H+ + Glycerol-3-phosphate + Myristic acid | cytosol | 3.1.1.5 | 1423786_._3_._peg_._2158 | -
rxn10260_c: anteisoheptadecanoyl-CDPdiacylglycerol:sn-glycerol-3-phosphate 3-phosphatidyltransferase | Glycerol-3-phosphate + CDP-1,2-dianteisoheptadecanoylglycerol <-> CMP + Dianteisoheptadecanoylphosphatidylglycerophosphate | cytosol | 2.7.8.5 | 1423786_._3_._peg_._438 or 1423786_._3_._peg_._439 | -
rxn10266_c: anteisoheptadecanoyl-Phosphatidylglycerophosphate phosphohydrolase | H2O + Dianteisoheptadecanoylphosphatidylglycerophosphate -> Phosphate + H+ + Dianteisoheptadecanoylphosphatidylglycerol | cytosol | 3.1.3.27 | - | -
rxn10338_c: anteisoheptadecanoyl-cardiolipin synthase | 2 Dianteisoheptadecanoylphosphatidylglycerol -> Glycerol + Anteisoheptadecanoylcardiolipin (B. subtilis) | cytosol | - | - | -
rxn09109_c: Phosphatidylglycerol synthase (n-C14:0) | Glycerol-3-phosphate + CDP-1,2-ditetradecanoylglycerol <-> CMP + Phosphatidylglycerophosphate ditetradecanoyl | cytosol | 2.7.8.5 | 1423786_._3_._peg_._438 or 1423786_._3_._peg_._439 | -
rxn10259_c: isoheptadecanoyl-CDPdiacylglycerol:sn-glycerol-3-phosphate 3-phosphatidyltransferase | Glycerol-3-phosphate + CDP-1,2-diisoheptadecanoylglycerol <-> CMP + Diisoheptadecanoylphosphatidylglycerophosphate | cytosol | 2.7.8.5 | 1423786_._3_._peg_._438 or 1423786_._3_._peg_._439 | -
rxn10265_c: isoheptadecanoyl-Phosphatidylglycerophosphate phosphohydrolase | H2O + Diisoheptadecanoylphosphatidylglycerophosphate -> Phosphate + H+ + Diisoheptadecanoylphosphatidylglycerol | cytosol | 3.1.3.27 | - | -
rxn10337_c: isoheptadecanoyl-cardiolipin synthase | 2 Diisoheptadecanoylphosphatidylglycerol -> Glycerol + Isoheptadecanoylcardiolipin (B. subtilis) | cytosol | - | - | -
rxn08800_c: Lysophospholipase L1 (2-acylglycerophosphotidate, n-C16:1) (periplasm) | H2O + 1-hexadec-9-enoyl-sn-glycerol 3-phosphate <-> 2 H+ + Glycerol-3-phosphate + hexadecenoate | cytosol | 3.1.1.5 | 1423786_._3_._peg_._2158 | -
rxn10261_c: isotetradecanoyl-CDPdiacylglycerol:sn-glycerol-3-phosphate 3-phosphatidyltransferase | Glycerol-3-phosphate + CDP-1,2-diisotetradecanoylglycerol <-> CMP + Diisotetradecanoylphosphatidylglycerophosphate | cytosol | 2.7.8.5 | 1423786_._3_._peg_._438 or 1423786_._3_._peg_._439 | -
rxn08797_c: Lysophospholipase L1 (2-acylglycerophosphotidate, n-C14:0) (periplasm) | H2O + 1-tetradecanoyl-sn-glycerol 3-phosphate <-> H+ + Glycerol-3-phosphate + Myristic acid | cytosol | 3.1.1.5 | 1423786_._3_._peg_._2158 | -
rxn09108_c: Phosphatidylglycerol synthase (n-C12:0) | Glycerol-3-phosphate + CDP-1,2-didodecanoylglycerol <-> CMP + Phosphatidylglycerophosphate didodecanoyl | cytosol | 2.7.8.5 | 1423786_._3_._peg_._438 or 1423786_._3_._peg_._439 | -
rxn09112_c: Phosphatidylglycerol synthase (n-C16:1) | Glycerol-3-phosphate + CDP-1,2-dihexadec-9-enoylglycerol <-> CMP + Phosphatidylglycerophosphate dihexadec-9-enoyl | cytosol | 2.7.8.5 | 1423786_._3_._peg_._438 or 1423786_._3_._peg_._439 | -
rxn10206_c: anteisoheptadecanoyl-glycerol-3-phosphate O-acyltransferase | Glycerol-3-phosphate + fa12coa -> CoA + 1-anteisoheptadecanoyl-sn-glycerol 3-phosphate | cytosol | 2.3.1.15 | - | -
rxn10215_c: anteisoheptadecanoyl-1-acylglycerol-3-phosphate O-acyltransferase | fa12coa + 1-anteisoheptadecanoyl-sn-glycerol 3-phosphate -> CoA + H+ + 1,2-dianteisoheptadecanoyl-sn-glycerol 3-phosphate | cytosol | 2.3.1.51 | - | -
rxn10221_c: anteisoheptadecanoyl-phosphatidate cytidylyltransferase | CTP + 1,2-dianteisoheptadecanoyl-sn-glycerol 3-phosphate <-> PPi + H+ + CDP-1,2-dianteisoheptadecanoylglycerol | cytosol | 2.7.7.41 | 1423786_._3_._peg_._1548 | -
rxn10227_c: anteisoheptadecanoyl-CDPdiacylglycerol-serine O-phosphatidyltransferase | L-Serine + CDP-1,2-dianteisoheptadecanoylglycerol -> CMP + 2 H+ + Dianteisoheptadecanoylphosphatidylserine | cytosol | 2.7.8.8 | - | -
rxn10233_c: anteisoheptadecanoyl-phosphatidylserine decarboxylase | 2 H+ + Dianteisoheptadecanoylphosphatidylserine -> CO2 + Dianteisoheptadecanoylphosphatidylethanolamine | cytosol | 4.1.1.65 | - | -
rxn10254_c: anteisoheptadecanoyl-Diacylglycerol kinase | ADP + 1,2-dianteisoheptadecanoyl-sn-glycerol 3-phosphate -> ATP + 1,2-Dianteisoheptadecanoyl-sn-glycerol | cytosol | 2.7.1.107 | - | -
rxn10284_c: anteisoheptadecanoyl-UDP-glucosyltransferase (monoglucosyl) | UDP-glucose + 1,2-Dianteisoheptadecanoyl-sn-glycerol -> UDP + Monoglucosyl-1,2 dianteisoheptadecanoylglycerol | cytosol | - | - | -
rxn10275_c: anteisoheptadecanoyl-UDP-glucosyltransferase (diglucosyl) | UDP-glucose + Monoglucosyl-1,2 dianteisoheptadecanoylglycerol -> UDP + Diglucosyl-1,2 dianteisoheptadecanoylglycerol | cytosol | - | - | -
rxn10293_c: anteisoheptadecanoyl-lipoteichoic acid synthesis (n=24), linked, unsubstituted | 24 CDPglycerol + Diglucosyl-1,2 dianteisoheptadecanoylglycerol <-> 24 CMP + 24 H+ + Anteisoheptadecanoyllipoteichoic acid (n=24), linked, unsubstituted | cytosol | 2.7.8.12 | 1423786_._3_._peg_._1504 | -
rxn10302_c: anteisoheptadecanoyl-lipoteichoic acid synthesis (n=24), linked, glucose substituted | 24 UDP-glucose + Anteisoheptadecanoyllipoteichoic acid (n=24), linked, unsubstituted <-> 24 UDP + Anteisoheptadecanoyllipoteichoic acid (n=24), linked, glucose substituted | cytosol | 2.4.1.52 | 1423786_._3_._peg_._2030 or 1423786_._3_._peg_._2799 or 1423786_._3_._peg_._2868 | -
rxn10320_c: anteisoheptadecanoyl-lipoteichoic acid synthesis (n=24), unlinked, D-alanine substituted | 24 ATP + 24 D-Alanine + Anteisoheptadecanoyllipoteichoic acid (n=24), linked, unsubstituted -> 24 PPi + 24 AMP + 48 H+ + Anteisoheptadecanoyllipoteichoic acid (n=24), linked, D-alanine substituted | cytosol | - | 1423786_._3_._peg_._328 | -
rxn10311_c: anteisoheptadecanoyl-lipoteichoic acid synthesis (n=24), linked, N-acetylglucosamine substituted | 24 UDP-N-acetylglucosamine + Anteisoheptadecanoyllipoteichoic acid (n=24), linked, unsubstituted -> 24 UDP + Anteisoheptadecanoyllipoteichoic acid (n=24), linked, N-acetyl-D-glucosamine | cytosol | 2.7.8.- | - | -
rxn10205_c: isoheptadecanoyl-glycerol-3-phosphate O-acyltransferase | Glycerol-3-phosphate + fa11coa -> CoA + 1-isoheptadecanoyl-sn-glycerol 3-phosphate | cytosol | 2.3.1.15 | - | -
rxn10214_c: isoheptadecanoyl-1-acylglycerol-3-phosphate O-acyltransferase | fa11coa + 1-isoheptadecanoyl-sn-glycerol 3-phosphate -> CoA + H+ + 1,2-diisoheptadecanoyl-sn-glycerol 3-phosphate | cytosol | 2.3.1.51 | - | -
rxn10220_c: isoheptadecanoyl-phosphatidate cytidylyltransferase | CTP + 1,2-diisoheptadecanoyl-sn-glycerol 3-phosphate <-> PPi + H+ + CDP-1,2-diisoheptadecanoylglycerol | cytosol | 2.7.7.41 | 1423786_._3_._peg_._1548 | -
rxn10226_c: isoheptadecanoyl-CDPdiacylglycerol-serine O-phosphatidyltransferase | L-Serine + CDP-1,2-diisoheptadecanoylglycerol -> CMP + 2 H+ + Diisoheptadecanoylphosphatidylserine | cytosol | 2.7.8.8 | - | -
rxn10232_c: isoheptadecanoyl-phosphatidylserine decarboxylase | 2 H+ + Diisoheptadecanoylphosphatidylserine -> CO2 + Diisoheptadecanoylphosphatidylethanolamine | cytosol | 4.1.1.65 | - | -
rxn10253_c: isoheptadecanoyl-Diacylglycerol kinase | ADP + 1,2-diisoheptadecanoyl-sn-glycerol 3-phosphate -> ATP + 1,2-Diisoheptadecanoyl-sn-glycerol | cytosol | 2.7.1.107 | - | -
rxn10283_c: isoheptadecanoyl-UDP-glucosyltransferase (monoglucosyl) | UDP-glucose + 1,2-Diisoheptadecanoyl-sn-glycerol -> UDP + Monoglucosyl-1,2 diisoheptadecanoylglycerol | cytosol | - | - | -
rxn10274_c: isoheptadecanoyl-UDP-glucosyltransferase (diglucosyl) | UDP-glucose + Monoglucosyl-1,2 diisoheptadecanoylglycerol -> UDP + Diglucosyl-1,2 diisoheptadecanoylglycerol | cytosol | - | - | -
rxn10292_c: isoheptadecanoyl-lipoteichoic acid synthesis (n=24), linked, unsubstituted | 24 CDPglycerol + Diglucosyl-1,2 diisoheptadecanoylglycerol <-> 24 CMP + 24 H+ + Isoheptadecanoyllipoteichoic acid (n=24), linked, unsubstituted | cytosol | 2.7.8.12 | 1423786_._3_._peg_._1504 | -
rxn10301_c: isoheptadecanoyl-lipoteichoic acid synthesis (n=24), linked, glucose substituted | 24 UDP-glucose + Isoheptadecanoyllipoteichoic acid (n=24), linked, unsubstituted <-> 24 UDP + Isoheptadecanoyllipoteichoic acid (n=24), linked, glucose substituted | cytosol | 2.4.1.52 | 1423786_._3_._peg_._2030 or 1423786_._3_._peg_._2799 or 1423786_._3_._peg_._2868 | -